One subsystem of KBase model GCF_000092125.1, a genome-scale metabolic model of Allomeiothermus silvanus DSM 9946: 3 reactions and 5 genes.
The model file names no subsystems; reactions are grouped by the subsystem or pathway that their identifiers have in BiGG, VMH, KEGG or MetaCyc, so a group may be only a fragment of its pathway.

1. ATP:glycerol 3-phosphotransferase, EC 2.7.1.30
   ATP + Glycerol ⇌ ADP + H+ + Glycerol-3-phosphate  (cytosol)
   Genes: MESIL_RS05205

2. Glycerol:NAD+ oxidoreductase, EC 1.1.1.-, 1.1.1.1, 1.1.1.21
   NAD + Glycerol ⇌ NADH + H+ + D-Glyceraldehyde  (cytosol)
   Genes: MESIL_RS00780 and MESIL_RS00595 and MESIL_RS14440

3. D-Glyceraldehyde:NAD+ oxidoreductase, EC 1.2.1.3
   H2O + NAD + D-Glyceraldehyde → NADH + 2 H+ + Glycerate  (cytosol)
   Genes: MESIL_RS16610

Subsystem: Glycerolipid metabolism